output_orthofinder_from_CFT073 (PaulineGHG/aucomana): pyruvate decarboxylation to acetyl CoA
Organism: an organism or community that the file does not name
3 reactions and 3 genes.

reaction | equation | compartment | EC | gene rule | PMID
Dihydrolipoamide dehydrogenase | a [pyruvate dehydrogenase E2 protein] N6-dihydrolipoyl-L-lysine + NAD+ => a [pyruvate dehydrogenase E2 protein] N6-lipoyl-L-lysine + NADH + H+ | cytosol | - | (EC042_0963) or (EC042_0115) | -
Pyruvate dehydrogenase E1 component | pyruvate + a [pyruvate dehydrogenase E2 protein] N6-lipoyl-L-lysine + H+ => a [pyruvate dehydrogenase E2 protein] N6-S-acetyldihydrolipoyl-L-lysine + CO2 | cytosol | - | (EC042_0113) or (EC042_0963) | -
Pyruvate dehydrogenase (cytochrome) | CoA + a [pyruvate dehydrogenase E2 protein] N6-S-acetyldihydrolipoyl-L-lysine => acetyl-CoA + a [pyruvate dehydrogenase E2 protein] N6-dihydrolipoyl-L-lysine | cytosol | - | EC042_0963 | -

Genes: EC042_0963, EC042_0115, EC042_0113